A KEGG organism pathway
Organism: Corynebacterium diphtheriae BH8 (Prokaryotes > Bacteria > Actinomycetota > Corynebacterium)
Derived from the reference map by orthology, which does not show that the pathway is active here.

## Reactions
Dolichyl phosphate D-mannose + [Protein]-L-serine <=> Dolichyl phosphate + G13027 (R07620, EC 2.4.1.109). Catalysed by dolichyl-phosphate-mannose-protein mannosyltransferase: CDBH8_0826.

Name of this pathway: Other types of O-glycan biosynthesis - Corynebacterium diphtheriae BH8
KEGG pathway cdb00514
Class: Metabolism > Glycan biosynthesis and metabolism
